Vitamin B12 metabolism in Parageobacillus toebii
Subsystem of Parageobacillus_toebii_MAG_01_testmultiplegenomes (TheMEMOLab/SalmonMicrobialGenomeAtlas_SMGA), a genome-scale metabolic model of Parageobacillus toebii. It holds 10 reactions and 2 genes.

1. adenosylcobinamide-phosphate synthase (ADCPS1), EC 6.3.1.10
   adenosyl-cobyric acid + 1-Aminopropan-2-ol + ATP => Adenosyl cobinamide + ADP + proton + hydrogenphosphate  (cytosol)
   Genes: Parageobacillus_toebii_MAG_01__testmultiplegenomes.RAST.CDS.407

2. Adenosyl cobinamide kinase (ADOCBIK), EC 2.7.1.156
   Adenosyl cobinamide + ATP => Adenosyl cobinamide phosphate + ADP + proton  (cytosol)

3. Adenosyl cobinamide phosphate guanyltransferase (ACBIPGT), EC 2.7.7.62
   Adenosyl cobinamide phosphate + GTP + proton => Adenosine-GDP-cobinamide + Diphosphate  (cytosol)

4. Adenosylcobalamin 5-phosphate synthase (ADOCBLS), EC 2.7.8.26
   Adenosine-GDP-cobinamide + N1-(alpha-D-ribosyl)-5,6-dimethylbenzimidazole => Adenosylcobalamin + GMP + proton  (cytosol)

5. Cobinamide adenyltransferase (CBIAT), EC 2.5.1.17
   ATP + Cobinamide + proton <=> Adenosyl cobinamide + triphosphate(5-)  (cytosol)

6. adenosylcobinamide-phosphate synthase (ADCPS2), EC 6.3.1.10
   adenosyl-cobyric acid + D-1-Aminopropan-2-ol O-phosphate + ATP => Adenosyl cobinamide phosphate + ADP + proton + hydrogenphosphate  (cytosol)
   Genes: Parageobacillus_toebii_MAG_01__testmultiplegenomes.RAST.CDS.407

7. alpha-ribazole 5-phosphate phosphatase (RZ5PP), EC 3.1.3.73
   N1-(5-Phospho-alpha-D-ribosyl)-5,6-dimethylbenzimidazole + Water => hydrogenphosphate + N1-(alpha-D-ribosyl)-5,6-dimethylbenzimidazole  (cytosol)

8. uroporphyrinogen methyltransferase (UPP3MT), EC 2.1.1.107
   2 S-Adenosyl-L-methionine + Uroporphyrinogen III => 2 S-Adenosyl-L-homocysteine + dihydrosirohydrochlorin + proton  (cytosol)

9. sirohydrochlorin dehydrogenase (NAD) (SHCHD2), EC 1.3.1.76
   dihydrosirohydrochlorin + Nicotinamide adenine dinucleotide => proton + Nicotinamide adenine dinucleotide - reduced + sirohydrochlorin  (cytosol)
   Genes: Parageobacillus_toebii_MAG_01__testmultiplegenomes.RAST.CDS.1417

10. sirohydrochlorin ferrochelatase (SHCHF), EC 4.99.1.4
   Fe2+ + sirohydrochlorin => 3 proton + Siroheme  (cytosol)

Genes: Parageobacillus_toebii_MAG_01__testmultiplegenomes.RAST.CDS.407, Parageobacillus_toebii_MAG_01__testmultiplegenomes.RAST.CDS.1417